# Cardiolipin Biosynthesis CL(22:5(7Z,10Z,13Z,16Z,19Z)/22:6(4Z,7Z,10Z,13Z,16Z,19Z)/22:6(4Z,7Z,10Z,13Z,16Z,19Z)/22:5(4Z,7Z,10Z,13Z,16Z)) (SMP0072572, PW073588)

Organism: Mus musculus
Category: Metabolic

## Summary
Cardiolipin (CL) is an important component of the inner mitochondrial membrane where it constitutes about 20% of the total lipid composition. It is essential for the optimal function of numerous enzymes that are involved in mitochondrial energy metabolism (Wikipedia). Cardiolipin biosynthesis occurs mainly in the mitochondria, but there also exists an alternative synthesis route for CDP-diacylglycerol that takes place in the endoplasmic reticulum. This second route may supplement this pathway. All membrane-localized enzymes are coloured dark green in the image. First, dihydroxyacetone phosphate (or glycerone phosphate) from glycolysis is used by the cytosolic enzyme glycerol-3-phosphate dehydrogenase [NAD(+)] to synthesize sn-glycerol 3-phosphate. Second, the mitochondrial outer membrane enzyme glycerol-3-phosphate acyltransferase esterifies an acyl-group to the sn-1 position of sn-glycerol 3-phosphate to form 1-acyl-sn-glycerol 3-phosphate (lysophosphatidic acid or LPA). Third, the enzyme 1-acyl-sn-glycerol-3-phosphate acyltransferase converts LPA into phosphatidic acid (PA or 1,2-diacyl-sn-glycerol 3-phosphate) by esterifying an acyl-group to the sn-2 position of the glycerol backbone. PA is then transferred to the inner mitochondrial membrane to continue cardiolipin synthesis. Fourth, magnesium-dependent phosphatidate cytidylyltransferase catalyzes the conversion of PA into CDP-diacylglycerol. Fifth, CDP-diacylglycerol--glycerol-3-phosphate 3-phosphatidyltransferase synthesizes phosphatidylglycerophosphate (PGP). Sixth, phosphatidylglycerophosphatase and protein-tyrosine phosphatase dephosphorylates PGP to form phosphatidylglycerol (PG). Last, cardiolipin synthase catalyzes the synthesis of cardiolipin by transferring a phosphatidyl group from a second CDP-diacylglycerol to PG. It requires a divalent metal cation cofactor.

## Proteins
Glycerol-3-phosphate acyltransferase 1, mitochondrial (Gpam, Q61586); Phosphatidylglycerophosphatase and protein-tyrosine phosphatase 1 (Ptpmt1, Q66GT5); CDP-diacylglycerol--glycerol-3-phosphate 3-phosphatidyltransferase, mitochondrial (Pgs1, Q8BHF7); Phosphatidate cytidylyltransferase 2 (Cds2, Q99L43); 1-acyl-sn-glycerol-3-phosphate acyltransferase epsilon (Agpat5, Q9D1E8); Cardiolipin synthase (CMP-forming) (Crls1, Q80ZM8); Glycerol-3-phosphate dehydrogenase [NAD(+)], cytoplasmic (Gpd1, P13707)

## Metabolites
CDP-DG(22:5(7Z,10Z,13Z,16Z,19Z)/22:6(4Z,7Z,10Z,13Z,16Z,19Z)); CDP-DG(22:6(4Z,7Z,10Z,13Z,16Z,19Z)/22:5(4Z,7Z,10Z,13Z,16Z)); CL(22:5(7Z,10Z,13Z,16Z,19Z)/22:6(4Z,7Z,10Z,13Z,16Z,19Z)/22:6(4Z,7Z,10Z,13Z,16Z,19Z)/22:5(4Z,7Z,10Z,13Z,16Z)); Clupanodonoyl-CoA; Coenzyme A; Cytidine monophosphate; Cytidine triphosphate; Dihydroxyacetone phosphate; Docosahexaenoyl-CoA; Glycerol 3-phosphate; Hydrogen Ion; LPA(22:5(7Z,10Z,13Z,16Z,19Z)/0:0); NAD; NADH; PA(22:5(7Z,10Z,13Z,16Z,19Z)/22:6(4Z,7Z,10Z,13Z,16Z,19Z)); PG(22:5(7Z,10Z,13Z,16Z,19Z)/22:6(4Z,7Z,10Z,13Z,16Z,19Z)); PGP(22:5(7Z,10Z,13Z,16Z,19Z)/22:6(4Z,7Z,10Z,13Z,16Z,19Z)); Phosphate; Pyrophosphate; Water

## Reactions
1. NADH + Dihydroxyacetone phosphate + Hydrogen Ion => NAD + Glycerol 3-phosphate; catalyst: Glycerol-3-phosphate dehydrogenase [NAD(+)], cytoplasmic (Gpd1)
2. Clupanodonoyl-CoA + Glycerol 3-phosphate => Coenzyme A + LPA(22:5(7Z,10Z,13Z,16Z,19Z)/0:0); catalyst: Glycerol-3-phosphate acyltransferase 1, mitochondrial (Gpam)
3. Docosahexaenoyl-CoA + LPA(22:5(7Z,10Z,13Z,16Z,19Z)/0:0) => Coenzyme A + PA(22:5(7Z,10Z,13Z,16Z,19Z)/22:6(4Z,7Z,10Z,13Z,16Z,19Z)); catalyst: 1-acyl-sn-glycerol-3-phosphate acyltransferase epsilon (Agpat5)
4. Transport: PA(22:5(7Z,10Z,13Z,16Z,19Z)/22:6(4Z,7Z,10Z,13Z,16Z,19Z)) [Mitochondrial Outer Membrane] => PA(22:5(7Z,10Z,13Z,16Z,19Z)/22:6(4Z,7Z,10Z,13Z,16Z,19Z)) [Mitochondrial Inner Membrane]
5. Cytidine triphosphate + PA(22:5(7Z,10Z,13Z,16Z,19Z)/22:6(4Z,7Z,10Z,13Z,16Z,19Z)) => Pyrophosphate + CDP-DG(22:5(7Z,10Z,13Z,16Z,19Z)/22:6(4Z,7Z,10Z,13Z,16Z,19Z)); catalyst: Phosphatidate cytidylyltransferase 2 (Cds2); EC 2.7.7.41
6. CDP-DG(22:5(7Z,10Z,13Z,16Z,19Z)/22:6(4Z,7Z,10Z,13Z,16Z,19Z)) + Glycerol 3-phosphate => Cytidine monophosphate + PGP(22:5(7Z,10Z,13Z,16Z,19Z)/22:6(4Z,7Z,10Z,13Z,16Z,19Z)); catalyst: CDP-diacylglycerol--glycerol-3-phosphate 3-phosphatidyltransferase, mitochondrial (Pgs1); EC 2.7.8.5
7. Water + PGP(22:5(7Z,10Z,13Z,16Z,19Z)/22:6(4Z,7Z,10Z,13Z,16Z,19Z)) => Phosphate + PG(22:5(7Z,10Z,13Z,16Z,19Z)/22:6(4Z,7Z,10Z,13Z,16Z,19Z)); catalyst: Phosphatidylglycerophosphatase and protein-tyrosine phosphatase 1 (Ptpmt1)
8. CDP-DG(22:6(4Z,7Z,10Z,13Z,16Z,19Z)/22:5(4Z,7Z,10Z,13Z,16Z)) + PG(22:5(7Z,10Z,13Z,16Z,19Z)/22:6(4Z,7Z,10Z,13Z,16Z,19Z)) => Cytidine monophosphate + CL(22:5(7Z,10Z,13Z,16Z,19Z)/22:6(4Z,7Z,10Z,13Z,16Z,19Z)/22:6(4Z,7Z,10Z,13Z,16Z,19Z)/22:5(4Z,7Z,10Z,13Z,16Z)); catalyst: Cardiolipin synthase (CMP-forming) (Crls1)

## Linked pathways
Glycolysis via Dihydroxyacetone phosphate